Glycerophospholipid metabolism in Cutibacterium acnes HL005PA1 (part 2 of 2)
Subsystem of AGORA2 Cutibacterium acnes HL005PA1, a genome-scale metabolic model of Cutibacterium acnes HL005PA1, version 2.01. It holds 160 reactions and 68 genes.

reaction | equation | compartment | EC | gene rule | PMID
1-hexadec-7-enoyl-sn-glycerol 3-phosphate O-acyltransferase (n-C16:1) | 1-hexadec-9-enoyl-sn-glycerol 3-phosphate + cis-hexadec-9-enoyl-[acyl-carrier protein] (n-C16:1) → acyl carrier protein + 1,2-dihexadec-9-enoyl-sn-glycerol 3-phosphate | cytosol | 2.3.1.51 | WP_002515343.1 or HMPREF9594_RS00835 or WP_002516511.1 or WP_002516470.1 or WP_002520380.1 or HMPREF9594_RS11305 or HMPREF9594_RS03730 | -
CDP-diacylglycerol synthetase (n-C16:1) | CTP + proton + 1,2-dihexadec-9-enoyl-sn-glycerol 3-phosphate → CDP-1,2-dihexadec-9-enoylglycerol + Diphosphate | cytosol | 2.7.7.41 | WP_002516978.1 or HMPREF9594_RS04850 | -
1-octadec-7-enoyl-sn-glycerol 3-phosphate O-acyltransferase (n-C18:1) | 1-octadec-11-enoyl-sn-glycerol 3-phosphate + cis-octadec-11-enoyl-[acyl-carrier protein] (n-C18:1) → acyl carrier protein + 1,2-dioctadec-11-enoyl-sn-glycerol 3-phosphate | cytosol | 2.3.1.51 | HMPREF9594_RS00835 or WP_002515343.1 or HMPREF9594_RS11305 or HMPREF9594_RS03730 or WP_002520380.1 or WP_002516470.1 or WP_002516511.1 | -
CDP-diacylglycerol synthetase (n-C18:1) | CTP + proton + 1,2-dioctadec-11-enoyl-sn-glycerol 3-phosphate → CDP-1,2-dioctadec-11-enoylglycerol + Diphosphate | cytosol | 2.7.7.41 | HMPREF9594_RS04850 or WP_002516978.1 | -
N-Acyl-L-amino-acid amidohydrolase | N-Acyl-L-amino acid + Water ⇌ R total + proton + L-2-Amino acid | cytosol | - | WP_002520340.1 | -
1,2-Diacyl-3-beta-D-galactosyl-sn-glycerol acylhydrolase | D-Galactosyldiacylglycerol + 2 Water ⇌ Galactosylglycerol + 2 R total + 2 proton | cytosol | - | WP_002545635.1 or WP_002517648.1 or WP_002519692.1 | -
6-carboxyhexanoate-CoA ligase | ATP + Coenzyme A + Pimelate → AMP + Pimeloyl-CoA + Diphosphate | cytosol | 6.2.1.14 | - | -
diacylglycerol kinase (n-C12:0) | 1,2-Diacyl-sn-glycerol (didodecanoyl, n-C12:0) + ATP → ADP + proton + 1,2-didodecanoyl-sn-glycerol 3-phosphate | cytosol | 2.7.1.107 | WP_002516137.1 or WP_002515033.1 | -
diacylglycerol kinase (n-C14:0) | 1,2-Diacyl-sn-glycerol (ditetradecanoyl, n-C14:0) + ATP → ADP + proton + 1,2-ditetradecanoyl-sn-glycerol 3-phosphate | cytosol | 2.7.1.107 | WP_002516137.1 or WP_002515033.1 | -
diacylglycerol kinase (n-C14:1) | 1,2-Diacyl-sn-glycerol (ditetradec-7-enoyl, n-C14:1) + ATP → ADP + proton + 1,2-ditetradec-7-enoyl-sn-glycerol 3-phosphate | cytosol | 2.7.1.107 | WP_002515033.1 or WP_002516137.1 | -
diacylglycerol kinase (n-C16:0) | 1,2-Diacyl-sn-glycerol (dihexadecanoyl, n-C16:0) + ATP → ADP + proton + 1,2-dihexadecanoyl-sn-glycerol 3-phosphate | cytosol | 2.7.1.107 | WP_002516137.1 or WP_002515033.1 | -
diacylglycerol kinase (n-C16:1) | 1,2-Diacyl-sn-glycerol (dihexadec-9-enoyl, n-C16:1) + ATP → ADP + proton + 1,2-dihexadec-9-enoyl-sn-glycerol 3-phosphate | cytosol | 2.7.1.107 | WP_002515033.1 or WP_002516137.1 | -
diacylglycerol kinase (n-C18:1) | 1,2-Diacyl-sn-glycerol (dioctadec-11-enoyl, n-C18:1) + ATP → ADP + proton + 1,2-dioctadec-11-enoyl-sn-glycerol 3-phosphate | cytosol | 2.7.1.107 | WP_002516137.1 or WP_002515033.1 | -
Ethanolamine-Phosphate Cytidylyltransferase | (2-Aminoethyl)phosphonate + CTP + proton → CMP-2-aminoethylphosphonate + Diphosphate | cytosol | 2.7.7.14 | HMPREF9594_RS01360 | -
Glycerophosphodiester Phosphodiesterase (Glycerophosphocholine) | sn-Glycero-3-phosphocholine + Water → Choline + Glycerol 3-phosphate + proton | cytosol | 3.1.4.2, 3.1.4.46 | WP_002520352.1 or WP_002517875.1 or WP_002516074.1 or HMPREF9594_RS03200 or HMPREF9594_RS07135 | -
Choline dehydrogenase (NADP) | Choline + Nicotinamide adenine dinucleotide phosphate ⇌ betaine aldehyde + proton + Nicotinamide adenine dinucleotide phosphate - reduced | cytosol | - | HMPREF9594_RS02460 or WP_002520445.1 or HMPREF9594_RS08325 or HMPREF9594_RS10935 or HMPREF9594_RS06285 or WP_002520084.1 | -
Phosphatidylcholine:Sterol O-Acyltransferase | cholesterol + Phosphatidylcholine → lysophosphatidylcholine + cholesterol ester | cytosol | 2.3.1.43 | WP_002520594.1 or HMPREF9594_RS07260 | -
Lysolecithin 2,3-acylmutase | 2-Acyl-Sn-Glycero-3-Phosphocholine ⇌ lysophosphatidylcholine | cytosol | - | HMPREF9594_RS06975 or WP_002520613.1 | -
anteisopentadecanoyl-Diacylglycerol kinase | 1,2-Dianteisopentadecanoyl-sn-glycerol + ATP → ADP + proton + 1,2-dianteisopentadecanoyl-sn-glycerol 3-phosphate (12-methyl-tetradecanoyl, anteiso-C15) | cytosol | 2.7.1.107 | WP_002516137.1 or WP_002515033.1 | -
isohexadecanoyl-Diacylglycerol kinase | 1,2-Diisohexadecanoyl-sn-glycerol + ATP → ADP + proton + 1,2-diisohexadecanoyl-sn-glycerol 3-phosphate (14-methyl-pentadecanoyl, iso-C16) | cytosol | 2.7.1.107 | WP_002516137.1 or WP_002515033.1 | -
isopentadecanoyl-Diacylglycerol kinase | 1,2-Diisopentadecanoyl-sn-glycerol + ATP → ADP + proton + 1,2-diisopentadecanoyl-sn-glycerol 3-phosphate (13-methyl-tetradecanoyl, iso-C15) | cytosol | 2.7.1.107 | WP_002515033.1 or WP_002516137.1 | -
isotetradecanoyl-Diacylglycerol kinase | 1,2-Diisotetradecanoyl-sn-glycerol + ATP → ADP + proton + 1,2-diisotetradecanoyl-sn-glycerol 3-phosphate (12-methyl-tridecanoyl, iso-C14) | cytosol | 2.7.1.107 | WP_002515033.1 or WP_002516137.1 | -
Lysophospholipase L1 (2-acylglycerophosphotidate, n-C12:0) | 1-acyl-sn-glycerol 3-phosphate(2-) + Water → laurate + Glycerol 3-phosphate + proton | cytosol | 3.1.1.5 | (HMPREF9594_RS00200 or HMPREF9594_RS00205 or HMPREF9594_RS07755 or WP_002520207.1 or WP_074022619.1 or WP_002515422.1) or (HMPREF9594_RS05345 or HMPREF9594_RS05830 or HMPREF9594_RS05340 or HMPREF9594_RS05825 or HMPREF9594_RS05335) | -
Lysophospholipase L1 (2-acylglycerophosphotidate, n-C14:0) | 1-tetradecanoyl-sn-glycerol 3-phosphate + Water → Glycerol 3-phosphate + proton + tetradecanoate (n-C14:0) | cytosol | 3.1.1.5 | (HMPREF9594_RS00200 or HMPREF9594_RS00205 or HMPREF9594_RS07755 or WP_074022619.1 or WP_002520207.1 or WP_002515422.1) or (HMPREF9594_RS05340 or HMPREF9594_RS05825 or HMPREF9594_RS05335 or HMPREF9594_RS05345 or HMPREF9594_RS05830) | -
Lysophospholipase L1 (2-acylglycerophosphotidate, n-C14:1) | 1-tetradec-7-enoyl-sn-glycerol 3-phosphate + Water → Glycerol 3-phosphate + proton + tetradecenoate (n-C14:1) | cytosol | 3.1.1.5 | (HMPREF9594_RS00205 or HMPREF9594_RS00200 or HMPREF9594_RS07755 or WP_002515422.1 or WP_002520207.1 or WP_074022619.1) or (HMPREF9594_RS05825 or HMPREF9594_RS05340 or HMPREF9594_RS05335 or HMPREF9594_RS05345 or HMPREF9594_RS05830) | -
Lysophospholipase L1 (2-acylglycerophosphotidate, n-C16:0) | 1-hexadecanoyl-sn-glycerol 3-phosphate + Water → Glycerol 3-phosphate + proton + Hexadecanoate (n-C16:0) | cytosol | 3.1.1.5 | (WP_002515422.1 or WP_002520207.1 or WP_074022619.1 or HMPREF9594_RS07755 or HMPREF9594_RS00205 or HMPREF9594_RS00200) or (HMPREF9594_RS05345 or HMPREF9594_RS05830 or HMPREF9594_RS05825 or HMPREF9594_RS05340 or HMPREF9594_RS05335) | -
Lysophospholipase L1 (2-acylglycerophosphotidate, n-C16:1) | 1-hexadec-9-enoyl-sn-glycerol 3-phosphate + Water → Glycerol 3-phosphate + proton + Hexadecenoate (n-C16:1) | cytosol | 3.1.1.5 | (WP_002515422.1 or WP_002520207.1 or WP_074022619.1 or HMPREF9594_RS07755 or HMPREF9594_RS00205 or HMPREF9594_RS00200) or (HMPREF9594_RS05830 or HMPREF9594_RS05345 or HMPREF9594_RS05335 or HMPREF9594_RS05825 or HMPREF9594_RS05340) | -
Lysophospholipase L1 (2-acylglycerophosphotidate, n-C18:1) | 1-octadec-11-enoyl-sn-glycerol 3-phosphate + Water → Glycerol 3-phosphate + proton + octadecenoate (n-C18:1) | cytosol | 3.1.1.5 | (WP_002515422.1 or WP_002520207.1 or WP_074022619.1 or HMPREF9594_RS07755 or HMPREF9594_RS00205 or HMPREF9594_RS00200) or (HMPREF9594_RS05825 or HMPREF9594_RS05340 or HMPREF9594_RS05335 or HMPREF9594_RS05345 or HMPREF9594_RS05830) | -
Lysophospholipase L1 (2-acylglycerophosphoethanolamine, n-C12:0) | 1-Acyl-sn-glycero-3-phosphoethanolamine (n-C12:0) + Water → laurate + sn-Glycero-3-phosphoethanolamine + proton | cytosol | 3.1.1.5 | (WP_002515422.1 or WP_002520207.1 or WP_074022619.1 or HMPREF9594_RS07755 or HMPREF9594_RS00205 or HMPREF9594_RS00200) or (HMPREF9594_RS05345 or HMPREF9594_RS05830 or HMPREF9594_RS05340 or HMPREF9594_RS05825 or HMPREF9594_RS05335) | -
Glycerophosphodiester phosphodiesterase (Glycerophosphoethanolamine) | sn-Glycero-3-phosphoethanolamine + Water → Ethanolamine + Glycerol 3-phosphate + proton | cytosol | 3.1.4.46 | WP_002516074.1 or HMPREF9594_RS03200 or HMPREF9594_RS07135 or WP_002520352.1 or WP_002517875.1 | -
Lysophospholipase L1 (2-acylglycerophosphoethanolamine, n-C14:0) | 1-Acyl-sn-glycero-3-phosphoethanolamine (n-C14:0) + Water → sn-Glycero-3-phosphoethanolamine + proton + tetradecanoate (n-C14:0) | cytosol | 3.1.1.5 | (HMPREF9594_RS07755 or HMPREF9594_RS00205 or HMPREF9594_RS00200 or WP_002515422.1 or WP_002520207.1 or WP_074022619.1) or (HMPREF9594_RS05340 or HMPREF9594_RS05825 or HMPREF9594_RS05335 or HMPREF9594_RS05345 or HMPREF9594_RS05830) | -
Lysophospholipase L1 (2-acylglycerophosphoethanolamine, n-C14:1) | 1-Acyl-sn-glycero-3-phosphoethanolamine (n-C14:1) + Water → sn-Glycero-3-phosphoethanolamine + proton + tetradecenoate (n-C14:1) | cytosol | 3.1.1.5 | (WP_002515422.1 or WP_074022619.1 or WP_002520207.1 or HMPREF9594_RS07755 or HMPREF9594_RS00205 or HMPREF9594_RS00200) or (HMPREF9594_RS05345 or HMPREF9594_RS05830 or HMPREF9594_RS05340 or HMPREF9594_RS05825 or HMPREF9594_RS05335) | -
Lysophospholipase L1 (2-acylglycerophosphoethanolamine, n-C16:0) | 1-Acyl-sn-glycero-3-phosphoethanolamine (n-C16:0) + Water → sn-Glycero-3-phosphoethanolamine + proton + Hexadecanoate (n-C16:0) | cytosol | 3.1.1.5 | (HMPREF9594_RS07755 or HMPREF9594_RS00205 or HMPREF9594_RS00200 or WP_002515422.1 or WP_074022619.1 or WP_002520207.1) or (HMPREF9594_RS05335 or HMPREF9594_RS05340 or HMPREF9594_RS05825 or HMPREF9594_RS05830 or HMPREF9594_RS05345) | -
Lysophospholipase L1 (2-acylglycerophosphoethanolamine, n-C16:1) | 1-Acyl-sn-glycero-3-phosphoethanolamine (n-C16:1) + Water → sn-Glycero-3-phosphoethanolamine + proton + Hexadecenoate (n-C16:1) | cytosol | 3.1.1.5 | (WP_002515422.1 or WP_074022619.1 or WP_002520207.1 or HMPREF9594_RS07755 or HMPREF9594_RS00205 or HMPREF9594_RS00200) or (HMPREF9594_RS05345 or HMPREF9594_RS05830 or HMPREF9594_RS05340 or HMPREF9594_RS05825 or HMPREF9594_RS05335) | -
Lysophospholipase L1 (2-acylglycerophosphoethanolamine, n-C18:0) | 1-Acyl-sn-glycero-3-phosphoethanolamine (n-C18:0) + Water → sn-Glycero-3-phosphoethanolamine + proton + octadecanoate (n-C18:0) | cytosol | 3.1.1.5 | (HMPREF9594_RS00200 or HMPREF9594_RS00205 or HMPREF9594_RS07755 or WP_002520207.1 or WP_074022619.1 or WP_002515422.1) or (HMPREF9594_RS05335 or HMPREF9594_RS05340 or HMPREF9594_RS05825 or HMPREF9594_RS05830 or HMPREF9594_RS05345) | -
Lysophospholipase L1 (2-acylglycerophosphoethanolamine, n-C18:1) | 1-Acyl-sn-glycero-3-phosphoethanolamine (n-C18:1) + Water → sn-Glycero-3-phosphoethanolamine + proton + octadecenoate (n-C18:1) | cytosol | 3.1.1.5 | (HMPREF9594_RS07755 or HMPREF9594_RS00200 or HMPREF9594_RS00205 or WP_074022619.1 or WP_002520207.1 or WP_002515422.1) or (HMPREF9594_RS05825 or HMPREF9594_RS05340 or HMPREF9594_RS05335 or HMPREF9594_RS05345 or HMPREF9594_RS05830) | -
Lysophospholipase L1 (2-acylglycerophosphoglycerol, n-C12:0) | 1-Acyl-sn-glycero-3-phosphoglycerol (n-C12:0) + Water → laurate + Glycerophosphoglycerol + proton | cytosol | 3.1.1.5 | (HMPREF9594_RS00205 or HMPREF9594_RS00200 or HMPREF9594_RS07755 or WP_002515422.1 or WP_002520207.1 or WP_074022619.1) or (HMPREF9594_RS05345 or HMPREF9594_RS05830 or HMPREF9594_RS05340 or HMPREF9594_RS05825 or HMPREF9594_RS05335) | -
Glycerophosphodiester phosphodiesterase (Glycerophosphoglycerol) | Glycerophosphoglycerol + Water → Glycerol 3-phosphate + Glycerol + proton | cytosol | 3.1.4.46 | WP_002520352.1 or WP_002517875.1 or WP_002516074.1 or HMPREF9594_RS07135 or HMPREF9594_RS03200 | -
Lysophospholipase L1 (2-acylglycerophosphoglycerol, n-C14:0) | 1-Acyl-sn-glycero-3-phosphoglycerol (n-C14:0) + Water → Glycerophosphoglycerol + proton + tetradecanoate (n-C14:0) | cytosol | 3.1.1.5 | (WP_002515422.1 or WP_002520207.1 or WP_074022619.1 or HMPREF9594_RS00205 or HMPREF9594_RS00200 or HMPREF9594_RS07755) or (HMPREF9594_RS05340 or HMPREF9594_RS05825 or HMPREF9594_RS05335 or HMPREF9594_RS05345 or HMPREF9594_RS05830) | -
Lysophospholipase L1 (2-acylglycerophosphoglycerol, n-C14:1) | 1-Acyl-sn-glycero-3-phosphoglycerol (n-C14:1) + Water → Glycerophosphoglycerol + proton + tetradecenoate (n-C14:1) | cytosol | 3.1.1.5 | (WP_074022619.1 or WP_002520207.1 or WP_002515422.1 or HMPREF9594_RS00200 or HMPREF9594_RS00205 or HMPREF9594_RS07755) or (HMPREF9594_RS05825 or HMPREF9594_RS05340 or HMPREF9594_RS05335 or HMPREF9594_RS05345 or HMPREF9594_RS05830) | -
Lysophospholipase L1 (2-acylglycerophosphoglycerol, n-C16:0) | 1-Acyl-sn-glycero-3-phosphoglycerol (n-C16:0) + Water → Glycerophosphoglycerol + proton + Hexadecanoate (n-C16:0) | cytosol | 3.1.1.5 | (HMPREF9594_RS00200 or HMPREF9594_RS00205 or HMPREF9594_RS07755 or WP_074022619.1 or WP_002520207.1 or WP_002515422.1) or (HMPREF9594_RS05335 or HMPREF9594_RS05340 or HMPREF9594_RS05825 or HMPREF9594_RS05830 or HMPREF9594_RS05345) | -
Lysophospholipase L1 (2-acylglycerophosphoglycerol, n-C16:1) | 1-Acyl-sn-glycero-3-phosphoglycerol (n-C16:1) + Water → Glycerophosphoglycerol + proton + Hexadecenoate (n-C16:1) | cytosol | 3.1.1.5 | (HMPREF9594_RS00205 or HMPREF9594_RS00200 or HMPREF9594_RS07755 or WP_002515422.1 or WP_074022619.1 or WP_002520207.1) or (HMPREF9594_RS05335 or HMPREF9594_RS05825 or HMPREF9594_RS05340 or HMPREF9594_RS05830 or HMPREF9594_RS05345) | -
Lysophospholipase L1 (2-acylglycerophosphoglycerol, n-C18:0) | 1-Acyl-sn-glycero-3-phosphoglycerol (n-C18:0) + Water → Glycerophosphoglycerol + proton + octadecanoate (n-C18:0) | cytosol | 3.1.1.5 | (WP_002515422.1 or WP_074022619.1 or WP_002520207.1 or HMPREF9594_RS07755 or HMPREF9594_RS00205 or HMPREF9594_RS00200) or (HMPREF9594_RS05825 or HMPREF9594_RS05340 or HMPREF9594_RS05335 or HMPREF9594_RS05345 or HMPREF9594_RS05830) | -
Lysophospholipase L1 (2-acylglycerophosphoglycerol, n-C18:1) | 1-Acyl-sn-glycero-3-phosphoglycerol (n-C18:1) + Water → Glycerophosphoglycerol + proton + octadecenoate (n-C18:1) | cytosol | 3.1.1.5 | (WP_002520207.1 or WP_074022619.1 or WP_002515422.1 or HMPREF9594_RS07755 or HMPREF9594_RS00200 or HMPREF9594_RS00205) or (HMPREF9594_RS05335 or HMPREF9594_RS05825 or HMPREF9594_RS05340 or HMPREF9594_RS05830 or HMPREF9594_RS05345) | -
Lysophospholipase L2 (2-acylglycerophosphotidate, n-C12:0) | 2-dodecanoyl-sn-glycerol 3-phosphate + Water → laurate + Glycerol 3-phosphate + 2 proton | cytosol | 3.1.1.5 | (WP_074022619.1 or WP_002520207.1 or WP_002515422.1 or HMPREF9594_RS07755 or HMPREF9594_RS00200 or HMPREF9594_RS00205) or (HMPREF9594_RS05345 or HMPREF9594_RS05830 or HMPREF9594_RS05340 or HMPREF9594_RS05825 or HMPREF9594_RS05335) | -
Lysophospholipase L2 (2-acylglycerophosphotidate, n-C14:0) | 2-tetradecanoyl-sn-glycerol 3-phosphate + Water → Glycerol 3-phosphate + 2 proton + tetradecanoate (n-C14:0) | cytosol | 3.1.1.5 | (HMPREF9594_RS00200 or HMPREF9594_RS00205 or HMPREF9594_RS07755 or WP_002520207.1 or WP_074022619.1 or WP_002515422.1) or (HMPREF9594_RS05345 or HMPREF9594_RS05830 or HMPREF9594_RS05825 or HMPREF9594_RS05340 or HMPREF9594_RS05335) | -
Lysophospholipase L2 (2-acylglycerophosphotidate, n-C14:1) | 2-tetradec-7-enoyl-sn-glycerol 3-phosphate + Water → Glycerol 3-phosphate + 2 proton + tetradecenoate (n-C14:1) | cytosol | 3.1.1.5 | (WP_002515422.1 or WP_074022619.1 or WP_002520207.1 or HMPREF9594_RS00205 or HMPREF9594_RS00200 or HMPREF9594_RS07755) or (HMPREF9594_RS05335 or HMPREF9594_RS05825 or HMPREF9594_RS05340 or HMPREF9594_RS05830 or HMPREF9594_RS05345) | -
Lysophospholipase L2 (2-acylglycerophosphotidate, n-C16:0) | 2-hexadecanoyl-sn-glycerol 3-phosphate + Water → Glycerol 3-phosphate + 2 proton + Hexadecanoate (n-C16:0) | cytosol | 3.1.1.5 | (WP_002515422.1 or WP_002520207.1 or WP_074022619.1 or HMPREF9594_RS07755 or HMPREF9594_RS00205 or HMPREF9594_RS00200) or (HMPREF9594_RS05335 or HMPREF9594_RS05340 or HMPREF9594_RS05825 or HMPREF9594_RS05830 or HMPREF9594_RS05345) | -
Lysophospholipase L2 (2-acylglycerophosphotidate, n-C16:1) | 2-hexadec-9-enoyl-sn-glycerol 3-phosphate + Water → Glycerol 3-phosphate + 2 proton + Hexadecenoate (n-C16:1) | cytosol | 3.1.1.5 | (HMPREF9594_RS07755 or HMPREF9594_RS00200 or HMPREF9594_RS00205 or WP_074022619.1 or WP_002520207.1 or WP_002515422.1) or (HMPREF9594_RS05345 or HMPREF9594_RS05830 or HMPREF9594_RS05340 or HMPREF9594_RS05825 or HMPREF9594_RS05335) | -
Lysophospholipase L2 (2-acylglycerophosphotidate, n-C18:0) | 2-octadecanoyl-sn-glycerol 3-phosphate + Water → Glycerol 3-phosphate + 2 proton + octadecanoate (n-C18:0) | cytosol | 3.1.1.5 | (HMPREF9594_RS00205 or HMPREF9594_RS00200 or HMPREF9594_RS07755 or WP_002515422.1 or WP_074022619.1 or WP_002520207.1) or (HMPREF9594_RS05830 or HMPREF9594_RS05345 or HMPREF9594_RS05335 or HMPREF9594_RS05825 or HMPREF9594_RS05340) | -
Lysophospholipase L2 (2-acylglycerophosphotidate, n-C18:1) | 2-octadec-11-enoyl-sn-glycerol 3-phosphate + Water → Glycerol 3-phosphate + 2 proton + octadecenoate (n-C18:1) | cytosol | 3.1.1.5 | (HMPREF9594_RS00205 or HMPREF9594_RS00200 or HMPREF9594_RS07755 or WP_002515422.1 or WP_074022619.1 or WP_002520207.1) or (HMPREF9594_RS05335 or HMPREF9594_RS05825 or HMPREF9594_RS05340 or HMPREF9594_RS05830 or HMPREF9594_RS05345) | -
Lysophospholipase L2 (2-acylglycerophosphoethanolamine, n-C12:0) | 2-Acyl-sn-glycero-3-phosphoethanolamine (n-C12:0) + Water → laurate + sn-Glycero-3-phosphoethanolamine + proton | cytosol | 3.1.1.5 | (WP_074022619.1 or WP_002520207.1 or WP_002515422.1 or HMPREF9594_RS00200 or HMPREF9594_RS00205 or HMPREF9594_RS07755) or (HMPREF9594_RS05340 or HMPREF9594_RS05825 or HMPREF9594_RS05335 or HMPREF9594_RS05345 or HMPREF9594_RS05830) | -
Lysophospholipase L2 (2-acylglycerophosphoethanolamine, n-C14:0) | 2-Acyl-sn-glycero-3-phosphoethanolamine (n-C14:0) + Water → sn-Glycero-3-phosphoethanolamine + proton + tetradecanoate (n-C14:0) | cytosol | 3.1.1.5 | (HMPREF9594_RS07755 or HMPREF9594_RS00200 or HMPREF9594_RS00205 or WP_002520207.1 or WP_074022619.1 or WP_002515422.1) or (HMPREF9594_RS05345 or HMPREF9594_RS05830 or HMPREF9594_RS05825 or HMPREF9594_RS05340 or HMPREF9594_RS05335) | -
Lysophospholipase L2 (2-acylglycerophosphoethanolamine, n-C14:1) | 2-Acyl-sn-glycero-3-phosphoethanolamine (n-C14:1) + Water → sn-Glycero-3-phosphoethanolamine + proton + tetradecenoate (n-C14:1) | cytosol | 3.1.1.5 | (WP_002515422.1 or WP_002520207.1 or WP_074022619.1 or HMPREF9594_RS00205 or HMPREF9594_RS00200 or HMPREF9594_RS07755) or (HMPREF9594_RS05335 or HMPREF9594_RS05825 or HMPREF9594_RS05340 or HMPREF9594_RS05830 or HMPREF9594_RS05345) | -
Lysophospholipase L2 (2-acylglycerophosphoethanolamine, n-C16:0) | 2-Acyl-sn-glycero-3-phosphoethanolamine (n-C16:0) + Water → sn-Glycero-3-phosphoethanolamine + proton + Hexadecanoate (n-C16:0) | cytosol | 3.1.1.5 | (WP_002515422.1 or WP_002520207.1 or WP_074022619.1 or HMPREF9594_RS07755 or HMPREF9594_RS00205 or HMPREF9594_RS00200) or (HMPREF9594_RS05335 or HMPREF9594_RS05340 or HMPREF9594_RS05825 or HMPREF9594_RS05830 or HMPREF9594_RS05345) | -
Lysophospholipase L2 (2-acylglycerophosphoethanolamine, n-C16:1) | 2-Acyl-sn-glycero-3-phosphoethanolamine (n-C16:1) + Water → sn-Glycero-3-phosphoethanolamine + proton + Hexadecenoate (n-C16:1) | cytosol | 3.1.1.5 | (WP_074022619.1 or WP_002520207.1 or WP_002515422.1 or HMPREF9594_RS07755 or HMPREF9594_RS00200 or HMPREF9594_RS00205) or (HMPREF9594_RS05335 or HMPREF9594_RS05825 or HMPREF9594_RS05340 or HMPREF9594_RS05830 or HMPREF9594_RS05345) | -
Lysophospholipase L2 (2-acylglycerophosphoethanolamine, n-C18:0) | 2-Acyl-sn-glycero-3-phosphoethanolamine (n-C18:0) + Water → sn-Glycero-3-phosphoethanolamine + proton + octadecanoate (n-C18:0) | cytosol | 3.1.1.5 | (WP_002520207.1 or WP_074022619.1 or WP_002515422.1 or HMPREF9594_RS00200 or HMPREF9594_RS00205 or HMPREF9594_RS07755) or (HMPREF9594_RS05335 or HMPREF9594_RS05340 or HMPREF9594_RS05825 or HMPREF9594_RS05830 or HMPREF9594_RS05345) | -
Lysophospholipase L2 (2-acylglycerophosphoethanolamine, n-C18:1) | 2-Acyl-sn-glycero-3-phosphoethanolamine (n-C18:1) + Water → sn-Glycero-3-phosphoethanolamine + proton + octadecenoate (n-C18:1) | cytosol | 3.1.1.5 | (HMPREF9594_RS00200 or HMPREF9594_RS00205 or HMPREF9594_RS07755 or WP_002520207.1 or WP_074022619.1 or WP_002515422.1) or (HMPREF9594_RS05335 or HMPREF9594_RS05340 or HMPREF9594_RS05825 or HMPREF9594_RS05830 or HMPREF9594_RS05345) | -
Lysophospholipase L2 (2-acylglycerophosphoglycerol, n-C12:0) | 2-Acyl-sn-glycero-3-phosphoglycerol (n-C12:0) + Water → laurate + Glycerophosphoglycerol + proton | cytosol | 3.1.1.5 | (WP_074022619.1 or WP_002520207.1 or WP_002515422.1 or HMPREF9594_RS07755 or HMPREF9594_RS00200 or HMPREF9594_RS00205) or (HMPREF9594_RS05345 or HMPREF9594_RS05830 or HMPREF9594_RS05825 or HMPREF9594_RS05340 or HMPREF9594_RS05335) | -
Lysophospholipase L2 (2-acylglycerophosphoglycerol, n-C14:0) | 2-Acyl-sn-glycero-3-phosphoglycerol (n-C14:0) + Water → Glycerophosphoglycerol + proton + tetradecanoate (n-C14:0) | cytosol | 3.1.1.5 | (WP_074022619.1 or WP_002520207.1 or WP_002515422.1 or HMPREF9594_RS07755 or HMPREF9594_RS00200 or HMPREF9594_RS00205) or (HMPREF9594_RS05345 or HMPREF9594_RS05830 or HMPREF9594_RS05340 or HMPREF9594_RS05825 or HMPREF9594_RS05335) | -
Lysophospholipase L2 (2-acylglycerophosphoglycerol, n-C14:1) | 2-Acyl-sn-glycero-3-phosphoglycerol (n-C14:1) + Water → Glycerophosphoglycerol + proton + tetradecenoate (n-C14:1) | cytosol | 3.1.1.5 | (HMPREF9594_RS00200 or HMPREF9594_RS00205 or HMPREF9594_RS07755 or WP_074022619.1 or WP_002520207.1 or WP_002515422.1) or (HMPREF9594_RS05830 or HMPREF9594_RS05345 or HMPREF9594_RS05335 or HMPREF9594_RS05825 or HMPREF9594_RS05340) | -
Lysophospholipase L2 (2-acylglycerophosphoglycerol, n-C16:0) | 2-Acyl-sn-glycero-3-phosphoglycerol (n-C16:0) + Water → Glycerophosphoglycerol + proton + Hexadecanoate (n-C16:0) | cytosol | 3.1.1.5 | (HMPREF9594_RS07755 or HMPREF9594_RS00205 or HMPREF9594_RS00200 or WP_002515422.1 or WP_002520207.1 or WP_074022619.1) or (HMPREF9594_RS05825 or HMPREF9594_RS05340 or HMPREF9594_RS05335 or HMPREF9594_RS05345 or HMPREF9594_RS05830) | -
Lysophospholipase L2 (2-acylglycerophosphoglycerol, n-C16:1) | 2-Acyl-sn-glycero-3-phosphoglycerol (n-C16:1) + Water → Glycerophosphoglycerol + proton + Hexadecenoate (n-C16:1) | cytosol | 3.1.1.5 | (HMPREF9594_RS00200 or HMPREF9594_RS00205 or HMPREF9594_RS07755 or WP_002520207.1 or WP_074022619.1 or WP_002515422.1) or (HMPREF9594_RS05335 or HMPREF9594_RS05340 or HMPREF9594_RS05825 or HMPREF9594_RS05830 or HMPREF9594_RS05345) | -
Lysophospholipase L2 (2-acylglycerophosphoglycerol, n-C18:0) | 2-Acyl-sn-glycero-3-phosphoglycerol (n-C18:0) + Water → Glycerophosphoglycerol + proton + octadecanoate (n-C18:0) | cytosol | 3.1.1.5 | (HMPREF9594_RS00205 or HMPREF9594_RS00200 or HMPREF9594_RS07755 or WP_002515422.1 or WP_074022619.1 or WP_002520207.1) or (HMPREF9594_RS05345 or HMPREF9594_RS05830 or HMPREF9594_RS05340 or HMPREF9594_RS05825 or HMPREF9594_RS05335) | -
Lysophospholipase L2 (2-acylglycerophosphoglycerol, n-C18:1) | 2-Acyl-sn-glycero-3-phosphoglycerol (n-C18:1) + Water → Glycerophosphoglycerol + proton + octadecenoate (n-C18:1) | cytosol | 3.1.1.5 | (HMPREF9594_RS07755 or HMPREF9594_RS00205 or HMPREF9594_RS00200 or WP_002515422.1 or WP_074022619.1 or WP_002520207.1) or (HMPREF9594_RS05345 or HMPREF9594_RS05830 or HMPREF9594_RS05825 or HMPREF9594_RS05340 or HMPREF9594_RS05335) | -
Phosphoethanolamine Cytidyltransferase | CTP + O-phosphonatoethanaminium(1-) + proton → CDP-ethanolamine(1-) + Diphosphate | cytosol | 2.7.7.14 | HMPREF9594_RS01360 | -
Alkyl Acylglycerol Phosphoethanolamine Transferase | 1-alkyl 2-acylglycerol + CDP-ethanolamine(1-) + proton → 1-alkyl 2-acylglycerol 3-phosphoethanolamine + CMP + Water | cytosol | - | WP_002520392.1 or HMPREF9594_RS00980 | -
S-Adenosyl-L-Methionine:Ethanolamine-Phosphate N-Methyltransferase | S-Adenosyl-L-methionine + O-phosphonatoethanaminium(1-) ⇌ N-methylethanolaminium phosphate(1-) + S-Adenosyl-L-homocysteine + proton | cytosol | 2.1.1.103 | WP_002515085.1 | -
CTP:N-methylethanolamine-phosphate cytidylyltransferase | N-methylethanolaminium phosphate(1-) + CTP + proton ⇌ CDP-N-methylethanolamine + Diphosphate | cytosol | - | HMPREF9594_RS10045 or WP_002517178.1 | -